Path2Models BMID000000140408: Purine metabolism
Organism: Salmonella enterica subsp. enterica serovar Paratyphi B
98 reactions and 86 genes.
The model assigns no subsystems; reactions are grouped by the KEGG pathway of their KEGG reaction, so a group may be only a fragment of its pathway. Arrows are two-way because the pipeline did not curate directions.

reaction | equation | compartment | EC | gene rule | PMID
R02425: (S)(+)-Allantoin amidohydrolase | (S)-(+)-allantoin + H2O ⇌ allantoate | intracellular | 3.5.2.5 | spq:SPAB_03041 or GCXI-3212 | 9847135
R02423: allantoate amidinohydrolase (decarboxylating) | allantoate + H2O + 2 protium(1+) ⇌ 2-(carbamoylamino)glycine + NH4(+) + dioxidocarbon | intracellular | 3.5.3.9 | spq:SPAB_03037 | 9847135
R00469: (S)-ureidoglycolate amidohydrolase (decarboxylating) | (2S)-(carbamoylamino)(hydroxy)acetate + H2O + 2 protium(1+) ⇌ glyoxylate + 2 NH4(+) + dioxidocarbon | intracellular | 3.5.3.19 | spq:SPAB_03049 | 9847135
R00150: ATP:carbamate phosphotransferase | adenosine 5'-(trihydrogen diphosphate) + carbamoyl phosphate + 2 protium(1+) ⇌ ATP(3-) + NH4(+) + dioxidocarbon | intracellular | 2.7.2.2 | spq:SPAB_03032 or spq:SPAB_05621 | 9847135
R00200: ATP:pyruvate 2-O-phosphotransferase | adenosine 5'-(trihydrogen diphosphate) + phosphoenolpyruvic acid + protium(1+) ⇌ ATP(3-) + pyruvate | intracellular | 2.7.1.40 | spq:SPAB_01278 or spq:SPAB_01951 or spq:SPAB_00413 or spq:SPAB_01985 | 9847135
R01049: ATP:D-ribose-5-phosphate diphosphotransferase | ATP(3-) + D-ribose 5-phosphate ⇌ 5'-O-phosphonatoadenosine + 5-O-phosphono-alpha-D-ribofuranose 1-(trihydrogen diphosphate) + protium(1+) | intracellular | 2.7.6.1 | spq:SPAB_01446 | 9847135
R00127: ATP:AMP phosphotransferase | ATP(3-) + 5'-O-phosphonatoadenosine + protium(1+) ⇌ 2 adenosine 5'-(trihydrogen diphosphate) | intracellular | 2.7.4.3 | spq:SPAB_03082 | 9847135
R04144: 5-Phospho-D-ribosylamine:glycine ligase (ADP-forming) | ATP(3-) + 5-O-phosphonato-beta-D-ribofuranosylaminium + aminoacetic acid ⇌ adenosine 5'-(trihydrogen diphosphate) + phosphate + N(1)-(5-phospho-D-ribosyl)glycinamide + protium(1+) | intracellular | 6.3.4.13 | spq:SPAB_05165 | 9847135
R04208: 2-(Formamido)-N1-(5-phosphoribosyl)acetamidine cyclo-ligase (ADP-forming) | ATP(3-) + 2-(formamido)-N(1)-(5-phospho-D-ribosyl)acetamidine ⇌ adenosine 5'-(trihydrogen diphosphate) + phosphate + 5-amino-1-(5-phospho-D-ribosyl)imidazole + protium(1+) | intracellular | 6.3.3.1 | spq:SPAB_00445 | 9847135
R04591: 1-(5-Phosphoribosyl)-5-amino-4-carboxyimidazole:L-aspartate ligase (ADP-forming) | ATP(3-) + 5-amino-1-(5-O-phosphono-beta-D-ribofuranosyl)-1H-imidazole-4-carboxylic acid + L-aspartate ⇌ adenosine 5'-(trihydrogen diphosphate) + phosphate + (2S)-2-[5-amino-1-(5-phospho-beta-D-ribosyl)imidazole-4-carboxamido]succinate + 2 protium(1+) | intracellular | 6.3.2.6 | spq:SPAB_00462 | 9847135
R00437: polyribonucleotide:phosphate adenylyltransferase | RNA + phosphate ⇌ RNA + adenosine 5'-(trihydrogen diphosphate) | intracellular | 2.7.7.8 | spq:SPAB_04093 | 9847135
R01137: ATP:dADP phosphotransferase | ATP(3-) + 2'-deoxyadenosine 5'-(trihydrogen diphosphate) ⇌ adenosine 5'-(trihydrogen diphosphate) + 2'-deoxy-5'-O-[({[(hydroxyphosphinato)oxy]phosphinato}oxy)phosphinato]adenosine | intracellular | 2.7.4.6 | spq:SPAB_00413 or spq:SPAB_01278 or spq:SPAB_01951 | 9847135
R02017: 2'-Deoxyadenosine 5'-diphosphate:oxidized-thioredoxin 2'-oxidoreductase | thioredoxin dithiol + adenosine 5'-(trihydrogen diphosphate) ⇌ 2'-deoxyadenosine 5'-(trihydrogen diphosphate) + thioredoxin disulfide + H2O | intracellular | 1.17.4.1 | spq:SPAB_00707 or spq:SPAB_00708 or spq:SPAB_03487 or spq:SPAB_03488 | 9847135
R01547: ATP:dAMP phosphotransferase | ATP(3-) + 2'-deoxy-5'-O-phosphonatoadenosine + protium(1+) ⇌ adenosine 5'-(trihydrogen diphosphate) + 2'-deoxyadenosine 5'-(trihydrogen diphosphate) | intracellular | 2.7.4.11 | spq:SPAB_03082 | 9847135
R01131: ATP:inosine 5'-phosphotransferase | ATP(3-) + inosine ⇌ adenosine 5'-(trihydrogen diphosphate) + 5'-O-phosphonatoinosine + protium(1+) | intracellular | 2.7.1.73 | spq:SPAB_03077 | 9847135
R00722: ATP:IDP phosphotransferase | ATP(3-) + inosine 5'-(trihydrogen diphosphate) ⇌ adenosine 5'-(trihydrogen diphosphate) + 5'-O-[({[(hydroxyphosphinato)oxy]phosphinato}oxy)phosphinato]inosine | intracellular | 2.7.4.6 | spq:SPAB_00413 | 9847135
R01228: ATP:guanosine 5'-phosphotransferase | ATP(3-) + guanosine ⇌ adenosine 5'-(trihydrogen diphosphate) + 5'-O-phosphonatoguanosine + protium(1+) | intracellular | 2.7.1.73 | spq:SPAB_03077 | 9847135
R00332: ATP:GMP phosphotransferase | ATP(3-) + 5'-O-phosphonatoguanosine + protium(1+) ⇌ adenosine 5'-(trihydrogen diphosphate) + guanosine 5'-(trihydrogen diphosphate) | intracellular | 2.7.4.8 | spq:SPAB_04640 or GCXI-4807 | 9847135
R00330: ATP:GDP phosphotransferase | ATP(3-) + guanosine 5'-(trihydrogen diphosphate) ⇌ adenosine 5'-(trihydrogen diphosphate) + GTP(3-) | intracellular | 2.7.4.6 | spq:SPAB_00413 | 9847135
R02090: ATP:dGMP phosphotransferase | ATP(3-) + 2'-deoxy-5'-O-phosphonatoguanosine + protium(1+) ⇌ adenosine 5'-(trihydrogen diphosphate) + 2'-deoxyguanosine 5'-(trihydrogen diphosphate) | intracellular | 2.7.4.8 | spq:SPAB_04640 | 9847135
R01857: ATP:dGDP phosphotransferase | ATP(3-) + 2'-deoxyguanosine 5'-(trihydrogen diphosphate) ⇌ adenosine 5'-(trihydrogen diphosphate) + 2'-deoxy-5'-O-[({[(hydroxyphosphinato)oxy]phosphinato}oxy)phosphinato]guanosine | intracellular | 2.7.4.6 | spq:SPAB_00413 or spq:SPAB_01278 or spq:SPAB_01951 | 9847135
R00125: P1,P4-bis(5'-adenosyl)-tetraphosphate nucleotidebisphosphohydrolase | P(1),P(4)-bis(5'-adenosyl) tetraphosphate + H2O ⇌ 2 adenosine 5'-(trihydrogen diphosphate) | intracellular | 3.6.1.41 | spq:SPAB_00113 or GCXI-291 | 9847135
R00509: ATP:adenylylsulfate 3'-phosphotransferase | ATP(3-) + 5'-O-[(sulfonatooxy)phosphinato]adenosine ⇌ adenosine 5'-(trihydrogen diphosphate) + 3'-O-phosphonato-5'-O-[(sulfonatooxy)phosphinato]adenosine + protium(1+) | intracellular | 2.7.1.25 | spq:SPAB_03648 or spq:SPAB_05543 | 9847135
R04463: 5'-Phosphoribosylformylglycinamide:L-glutamine amido-ligase (ADP-forming) | ATP(3-) + N(2)-formyl-N(1)-(5-phospho-D-ribosyl)glycinamide + L-glutamine + H2O ⇌ adenosine 5'-(trihydrogen diphosphate) + phosphate + 2-(formamido)-N(1)-(5-phospho-D-ribosyl)acetamidine + L-glutamate + protium(1+) | intracellular | 6.3.5.3 | spq:SPAB_00361 | 9847135
R00086: ATP phosphohydrolase | ATP(3-) + H2O ⇌ adenosine 5'-(trihydrogen diphosphate) + phosphate + protium(1+) | intracellular | 3.6.1.15 | spq:SPAB_03667 | 9847135
R03530: ATP:dIDP phosphotransferase | ATP(3-) + 2'-deoxyinosine 5'-(trihydrogen diphosphate) ⇌ adenosine 5'-(trihydrogen diphosphate) + 2'-deoxyinosine 5'-(tetrahydrogen triphosphate) | intracellular | 2.7.4.6 | spq:SPAB_00413 | 9847135
R07404: 5-amino-1-(5-phospho-D-ribosyl)imidazole:carbon-dioxide ligase (ADP-forming) | ATP(3-) + 5-amino-1-(5-phospho-D-ribosyl)imidazole + hydrogencarbonate(1-) ⇌ adenosine 5'-(trihydrogen diphosphate) + phosphate + N-carboxylato-1-(5-O-phosphonato-beta-D-ribofuranosyl)-1H-imidazol-5-amine + 2 protium(1+) | intracellular | 6.3.4.18 | spq:SPAB_03031 | 9847135
R06975: 5-formaminoimidazole-4-carboxamide-1-beta-D-ribofuranosyl 5'-monophosphate synthetase | formate + ATP(3-) + 5-amino-1-(5-phospho-D-ribosyl)imidazole-4-carboxamide ⇌ adenosine 5'-(trihydrogen diphosphate) + phosphate + 5-formamido-1-(5-phospho-D-ribosyl)imidazole-4-carboxamide | intracellular | - | spq:SPAB_05166 | 9847135
R00185: ATP:adenosine 5'-phosphotransferase | ATP(3-) + adenosine ⇌ adenosine 5'-(trihydrogen diphosphate) + 5'-O-phosphonatoadenosine + protium(1+) | intracellular | 2.7.1.74 | spq:SPAB_00644 or spq:SPAB_03073 or spq:SPAB_03641 or spq:SPAB_05736 | 9847135
R02089: ATP:deoxyadenosine 5'-phosphotransferase | ATP(3-) + 2'-deoxyadenosine ⇌ adenosine 5'-(trihydrogen diphosphate) + 2'-deoxy-5'-O-phosphonatoadenosine + protium(1+) | intracellular | 2.7.1.76 | spq:SPAB_00644 or spq:SPAB_03073 or spq:SPAB_03641 or spq:SPAB_05736 | 9847135
R01967: ATP:deoxyguanosine 5'-phosphotransferase | ATP(3-) + 2'-deoxyguanosine ⇌ adenosine 5'-(trihydrogen diphosphate) + 2'-deoxy-5'-O-phosphonatoguanosine + protium(1+) | intracellular | 2.7.1.113 | spq:SPAB_00644 or spq:SPAB_03073 or spq:SPAB_03641 or spq:SPAB_05736 | 9847135
R01968: 2'-Deoxyguanosine 5'-monophosphate phosphohydrolase | 2'-deoxy-5'-O-phosphonatoguanosine + H2O ⇌ 2'-deoxyguanosine + phosphate | intracellular | 3.1.3.5 | spq:SPAB_00644 or spq:SPAB_03073 or spq:SPAB_03641 or spq:SPAB_05736 | 9847135
R01969: Deoxyguanosine:orthophosphate ribosyltransferase | 2'-deoxyguanosine + phosphate ⇌ guanine + 2-deoxy-D-ribose 1-phosphate | intracellular | 2.4.2.4 | spq:SPAB_05750 | 9847135
R01229: GMP:diphosphate 5-phospho-alpha-D-ribosyltransferase | 5'-O-phosphonatoguanosine + diphosphate + protium(1+) ⇌ guanine + 5-O-phosphono-alpha-D-ribofuranose 1-(trihydrogen diphosphate) | intracellular | 2.4.2.22 | spq:SPAB_00209 or spq:SPAB_03089 or spq:SPAB_03285 | 9847135
R01072: 5-phosphoribosylamine:diphosphate phospho-alpha-D-ribosyltransferase (glutamate-amidating) | L-glutamine + 5-O-phosphono-alpha-D-ribofuranose 1-(trihydrogen diphosphate) + H2O ⇌ 5-O-phosphonato-beta-D-ribofuranosylaminium + diphosphate + L-glutamate + protium(1+) | intracellular | 2.4.2.14 | spq:SPAB_00609 | 9847135
R01231: Xanthosine-5'-phosphate:L-glutamine amido-ligase (AMP-forming) | ATP(3-) + 5'-O-phosphonatoxanthosine + L-glutamine + H2O ⇌ 5'-O-phosphonatoadenosine + diphosphate + 5'-O-phosphonatoguanosine + L-glutamate + 3 protium(1+) | intracellular | 6.3.5.2 | spq:SPAB_00435 or spq:SPAB_00517 | 9847135
R01083: N6-(1,2-dicarboxyethyl)AMP AMP-lyase (fumarate-forming) | N-(1,2-dicarboxylatoethyl)-5'-O-phosphonatoadenosine ⇌ (2E)-but-2-enedioic acid + 5'-O-phosphonatoadenosine | intracellular | 4.3.2.2 | spq:SPAB_02282 | 9847135
R00183: Adenosine 5'-monophosphate phosphohydrolase | 5'-O-phosphonatoadenosine + H2O ⇌ adenosine + phosphate | intracellular | 3.1.3.5 | spq:SPAB_00644 or spq:SPAB_03073 or spq:SPAB_03641 or spq:SPAB_05736 | 9847135
R01560: Adenosine aminohydrolase | adenosine + H2O + protium(1+) ⇌ inosine + NH4(+) | intracellular | 3.5.4.4 | spq:SPAB_01857 | 9847135
R05554: Ureidoglycine aminohydrolase | 2-(carbamoylamino)glycine + H2O ⇌ (2S)-(carbamoylamino)(hydroxy)acetate + NH4(+) | intracellular | - | spq:SPAB_03038 | 9847135
R02556: Deoxyadenosine aminohydrolase | 2'-deoxyadenosine + H2O + protium(1+) ⇌ 2'-deoxyinosine + NH4(+) | intracellular | 3.5.4.4 | spq:SPAB_01857 | 9847135
R01134: inosine-5'-phosphate:NADP+ oxidoreductase (aminating) | 5'-O-phosphonatoguanosine + 2'-O-phosphonatoadenosine 5'-{3-[1-(3-carbamoyl-1,4-dihydropyridin-1-yl)-1,4-anhydro-D-ribitol-5-yl] diphosphate} + 2 H(+) ⇌ 5'-O-phosphonatoinosine + NH4(+) + 2'-O-phosphonatoadenosine 5'-{3-[1-(3-carbamoylpyridinio)-1,4-anhydro-D-ribitol-5-yl] diphosphate} | intracellular | 1.7.1.7 | spq:SPAB_00176 or GCXI-354 | 9847135
R02936: (S)-Ureidoglycolate:NADP+ oxidoreductase | (2S)-(carbamoylamino)(hydroxy)acetate + 2'-O-phosphonatoadenosine 5'-{3-[1-(3-carbamoylpyridinio)-1,4-anhydro-D-ribitol-5-yl] diphosphate} ⇌ (carbamoylamino)(oxo)acetate + 2'-O-phosphonatoadenosine 5'-{3-[1-(3-carbamoyl-1,4-dihydropyridin-1-yl)-1,4-anhydro-D-ribitol-5-yl] diphosphate} + H(+) | intracellular | 1.1.1.154 | spq:SPAB_03036 | 9847135
R02935: (S)-Ureidoglycolate:NAD+ oxidoreductase | (2S)-(carbamoylamino)(hydroxy)acetate + adenosine 5'-{3-[1-(3-carbamoylpyridinio)-1,4-anhydro-D-ribitol-5-yl] diphosphate} ⇌ (carbamoylamino)(oxo)acetate + adenosine 5'-{3-[1-(3-carbamoyl-1,4-dihydropyridin-1-yl)-1,4-anhydro-D-ribitol-5-yl] diphosphate} + H(+) | intracellular | 1.1.1.154 | spq:SPAB_03036 | 9847135
R01130: IMP:NAD+ oxidoreductase | 5'-O-phosphonatoinosine + adenosine 5'-{3-[1-(3-carbamoylpyridinio)-1,4-anhydro-D-ribitol-5-yl] diphosphate} + H2O ⇌ 5'-O-phosphonatoxanthosine + adenosine 5'-{3-[1-(3-carbamoyl-1,4-dihydropyridin-1-yl)-1,4-anhydro-D-ribitol-5-yl] diphosphate} + H(+) | intracellular | 1.1.1.205 | spq:SPAB_00434 or GCXI-611 | 9847135
R01230: Xanthosine-5'-phosphate:ammonia ligase (AMP-forming) | ATP(3-) + 5'-O-phosphonatoxanthosine + NH4(+) ⇌ 5'-O-phosphonatoadenosine + diphosphate + 5'-O-phosphonatoguanosine + 3 protium(1+) | intracellular | 6.3.5.2 | spq:SPAB_00435 or spq:SPAB_00517 | 9847135
R00190: AMP:diphosphate phospho-D-ribosyltransferase | 5'-O-phosphonatoadenosine + diphosphate + protium(1+) ⇌ adenine + 5-O-phosphono-alpha-D-ribofuranose 1-(trihydrogen diphosphate) | intracellular | 2.4.2.8 | spq:SPAB_03089 | 9847135
R01132: IMP:diphosphate phospho-D-ribosyltransferase | 5'-O-phosphonatoinosine + diphosphate + protium(1+) ⇌ hypoxanthine + 5-O-phosphono-alpha-D-ribofuranose 1-(trihydrogen diphosphate) | intracellular | 2.4.2.8 | spq:SPAB_00209 | 9847135
R02142: XMP:pyrophosphate phosphoribosyltransferase | 5'-O-phosphonatoxanthosine + diphosphate + protium(1+) ⇌ xanthine + 5-O-phosphono-alpha-D-ribofuranose 1-(trihydrogen diphosphate) | intracellular | 2.4.2.22 | spq:SPAB_00209 or spq:SPAB_03285 | 9847135
R04378: 1-(5'-Phosphoribosyl)-5-amino-4-imidazolecarboxamide:pyrophosphate phosphoribosyltransferase | 5-amino-1-(5-phospho-D-ribosyl)imidazole-4-carboxamide + diphosphate + protium(1+) ⇌ 5-amino-4-imidazolecarboxyamide + 5-O-phosphono-alpha-D-ribofuranose 1-(trihydrogen diphosphate) | intracellular | 2.4.2.7 | spq:SPAB_03089 | 9847135
R02297: Xanthosine:orthophosphate ribosyltransferase | xanthosine + phosphate ⇌ xanthine + D-ribose 1-phosphate | intracellular | 2.4.2.1 | spq:SPAB_05750 or spq:SPAB_00534 | 9847135
R01057: D-Ribose 1,5-phosphomutase | D-ribose 1-phosphate ⇌ D-ribose 5-phosphate | intracellular | 5.4.2.7 | spq:SPAB_05749 | 9847135
R00182: AMP phosphoribohydrolase | 5'-O-phosphonatoadenosine + H2O ⇌ adenine + D-ribose 5-phosphate | intracellular | 3.2.2.4 | spq:SPAB_01096 or GCXI-1273 | 9847135
R01054: ADP-ribose ribophosphohydrolase | adenosine 5'-[3-(D-ribofuranos-5-O-yl) diphosphate] + H2O ⇌ 5'-O-phosphonatoadenosine + D-ribose 5-phosphate + 2 protium(1+) | intracellular | 3.6.1.13 | spq:SPAB_03976 | 9847135
R00429: ATP:GTP 3'-diphosphotransferase | ATP(3-) + GTP(3-) ⇌ 5'-O-phosphonatoadenosine + guanosine 3'-diphosphate 5'-triphosphate + 2 protium(1+) | intracellular | 2.7.6.5 | spq:SPAB_03677 | 9847135
R00087: ATP diphosphohydrolase (diphosphate-forming) | ATP(3-) + H2O ⇌ 5'-O-phosphonatoadenosine + diphosphate + 2 protium(1+) | intracellular | 3.6.1.8 | spq:SPAB_03667 | 9847135
R04325: 10-Formyltetrahydrofolate:5'-phosphoribosylglycinamide formyltransferase | N-[4-(N-{[(6S)-2-amino-4-oxo-3,4,5,6,7,8-hexahydropteridin-6-yl]methyl}formamido)benzoyl]-L-glutamate + N(1)-(5-phospho-D-ribosyl)glycinamide ⇌ N-[4-({[(6S)-2-amino-4-oxo-3,4,5,6,7,8-hexahydropteridin-6-yl]methyl}amino)benzoyl]-L-glutamate + N(2)-formyl-N(1)-(5-phospho-D-ribosyl)glycinamide + protium(1+) | intracellular | 2.1.2.2 | spq:SPAB_00444 or spq:SPAB_01286 | 9847135
R04560: 10-Formyltetrahydrofolate:5'-phosphoribosyl-5-amino-4-imidazolecarboxamide formyltransferase | N-[4-(N-{[(6S)-2-amino-4-oxo-3,4,5,6,7,8-hexahydropteridin-6-yl]methyl}formamido)benzoyl]-L-glutamate + 5-amino-1-(5-phospho-D-ribosyl)imidazole-4-carboxamide ⇌ N-[4-({[(6S)-2-amino-4-oxo-3,4,5,6,7,8-hexahydropteridin-6-yl]methyl}amino)benzoyl]-L-glutamate + 5-formamido-1-(5-phospho-D-ribosyl)imidazole-4-carboxamide | intracellular | 2.1.2.3 | spq:SPAB_05166 | 9847135
R01127: IMP 1,2-hydrolase (decyclizing) | 5'-O-phosphonatoinosine + H2O ⇌ 5-formamido-1-(5-phospho-D-ribosyl)imidazole-4-carboxamide | intracellular | 2.1.2.3 | spq:SPAB_05166 | 9847135
R00089: ATP diphosphate-lyase (cyclizing 3',5'-cyclic-AMP-forming) | ATP(3-) ⇌ adenosine 3',5'-phosphate + diphosphate + protium(1+) | intracellular | 4.6.1.1 | spq:SPAB_04888 | 9847135
R01135: IMP:L-aspartate ligase (GDP-forming) | GTP(3-) + 5'-O-phosphonatoinosine + L-aspartate ⇌ guanosine 5'-(trihydrogen diphosphate) + phosphate + N-(1,2-dicarboxylatoethyl)-5'-O-phosphonatoadenosine + 2 protium(1+) | intracellular | 6.3.4.4 | spq:SPAB_05499 | 9847135
R02019: 2'-Deoxyguanosine 5'-diphosphate:oxidized-thioredoxin 2'-oxidoreductase | guanosine 5'-(trihydrogen diphosphate) + thioredoxin dithiol ⇌ 2'-deoxyguanosine 5'-(trihydrogen diphosphate) + thioredoxin disulfide + H2O | intracellular | 1.17.4.1 | spq:SPAB_00707 or spq:SPAB_00708 or spq:SPAB_03487 or spq:SPAB_03488 | 9847135
R02014: 2'-Deoxyadenosine 5'-triphosphate:oxydized-thioredoxin 2'-oxidoreductase | ATP(3-) + thioredoxin dithiol ⇌ 2'-deoxy-5'-O-[({[(hydroxyphosphinato)oxy]phosphinato}oxy)phosphinato]adenosine + thioredoxin disulfide + H2O | intracellular | 1.17.4.2 | spq:SPAB_05603 | 9847135
R00375: Deoxyadenosine 5'-triphosphate:DNA deoxynucleotidyltransferase (DNA-directed) | 2'-deoxy-5'-O-[({[(hydroxyphosphinato)oxy]phosphinato}oxy)phosphinato]adenosine + deoxyribonucleic acid ⇌ diphosphate + deoxyribonucleic acid | intracellular | 2.7.7.7 | spq:SPAB_00295 or spq:SPAB_01293 or spq:SPAB_02322 or spq:SPAB_02904 or spq:SPAB_03088 or spq:SPAB_03350 or spq:SPAB_04776 or spq:SPAB_04960 or spq:SPAB_05634 or spq:SPAB_05734 | 9847135
R00376: Deoxyguanosine 5'-triphosphate:DNA deoxynucleotidyltransferase (DNA-directed) | 2'-deoxy-5'-O-[({[(hydroxyphosphinato)oxy]phosphinato}oxy)phosphinato]guanosine + deoxyribonucleic acid ⇌ diphosphate + deoxyribonucleic acid | intracellular | 2.7.7.7 | spq:SPAB_00295 or spq:SPAB_01293 or spq:SPAB_02322 or spq:SPAB_02904 or spq:SPAB_03088 or spq:SPAB_03350 or spq:SPAB_04776 or spq:SPAB_04960 or spq:SPAB_05634 or spq:SPAB_05734 | 9847135
R01138: dATP:pyruvate 2-O-phosphotransferase | 2'-deoxy-5'-O-[({[(hydroxyphosphinato)oxy]phosphinato}oxy)phosphinato]adenosine + pyruvate ⇌ 2'-deoxyadenosine 5'-(trihydrogen diphosphate) + phosphoenolpyruvic acid + protium(1+) | intracellular | 2.7.1.40 | spq:SPAB_01278 or spq:SPAB_01951 or spq:SPAB_00413 | 9847135
R00430: GTP:pyruvate 2-O-phosphotransferase | GTP(3-) + pyruvate ⇌ guanosine 5'-(trihydrogen diphosphate) + phosphoenolpyruvic acid + protium(1+) | intracellular | 2.7.1.40 | spq:SPAB_01278 or spq:SPAB_01951 | 9847135
R00336: guanosine-3',5'-bis(diphosphate) 3'-diphosphohydrolase | guanosine 3',5'-bis(trihydrogen diphosphate) + H2O ⇌ guanosine 5'-(trihydrogen diphosphate) + diphosphate | intracellular | 3.1.7.2 | spq:SPAB_04643 | 9847135
R00439: polyribonucleotide:phosphate guanylyltransferase | RNA + phosphate ⇌ RNA + guanosine 5'-(trihydrogen diphosphate) | intracellular | 2.7.7.8 | spq:SPAB_04093 | 9847135
R00435: ATP:polynucleotide adenylyltransferase | ATP(3-) + RNA ⇌ diphosphate + RNA | intracellular | 2.7.7.6 | spq:SPAB_04255 or spq:SPAB_04642 or spq:SPAB_05142 or spq:SPAB_05143 | 9847135
R00441: GTP:RNA guanylyltransferase (DNA-directed) | GTP(3-) + RNA ⇌ diphosphate + RNA | intracellular | 2.7.7.6 | spq:SPAB_04255 or spq:SPAB_04642 or spq:SPAB_05142 or spq:SPAB_05143 | 9847135
R01858: dGTP:pyruvate 2-O-phosphotransferase | 2'-deoxyguanosine 5'-(trihydrogen diphosphate) + phosphoenolpyruvic acid + protium(1+) ⇌ 2'-deoxy-5'-O-[({[(hydroxyphosphinato)oxy]phosphinato}oxy)phosphinato]guanosine + pyruvate | intracellular | 2.7.1.40 | spq:SPAB_01278 or spq:SPAB_01951 or spq:SPAB_00413 | 9847135
R02020: 2'-Deoxyguanosine 5'-triphosphate:oxydized-thioredoxin 2'-oxidoreductase | GTP(3-) + thioredoxin dithiol ⇌ 2'-deoxy-5'-O-[({[(hydroxyphosphinato)oxy]phosphinato}oxy)phosphinato]guanosine + thioredoxin disulfide + H2O | intracellular | 1.17.4.2 | spq:SPAB_05603 | 9847135
R01856: dGTP triphosphohydrolase | 2'-deoxy-5'-O-[({[(hydroxyphosphinato)oxy]phosphinato}oxy)phosphinato]guanosine + H2O ⇌ 2'-deoxyguanosine + triphosphoric acid | intracellular | 3.1.5.1 | spq:SPAB_00266 or GCXI-444 | 9847135
R01855: 2'-Deoxyguanosine 5'-triphosphate diphosphohydrolase | 2'-deoxy-5'-O-[({[(hydroxyphosphinato)oxy]phosphinato}oxy)phosphinato]guanosine + H2O ⇌ 2'-deoxy-5'-O-phosphonatoguanosine + diphosphate + 2 protium(1+) | intracellular | 3.6.1.19 | spq:SPAB_03868 | 9847135
R06601: 5-hydroxyisourate amidohydrolase | 5-hydroxy-5,7-dihydro-1H-purine-2,6,8(9H)-trione + H2O ⇌ 4-(carbamoylamino)-5-hydroxy-2-oxo-2,5-dihydro-1H-imidazole-5-carboxylate + protium(1+) | intracellular | 3.5.2.17 | spq:SPAB_02458 | 9847135
R03409: guanosine 3'-diphosphate 5'-triphosphate 5'-phosphohydrolase | guanosine 3'-diphosphate 5'-triphosphate + H2O ⇌ guanosine 3',5'-bis(trihydrogen diphosphate) + phosphate + protium(1+) | intracellular | 3.6.1.40 | spq:SPAB_00442 or spq:SPAB_04859 | 9847135
R00720: Inosine 5'-triphosphate pyrophosphohydrolase | 5'-O-[({[(hydroxyphosphinato)oxy]phosphinato}oxy)phosphinato]inosine + H2O ⇌ 5'-O-phosphonatoinosine + diphosphate + 2 protium(1+) | intracellular | 3.6.1.19 | spq:SPAB_03667 | 9847135
R01126: Inosine 5'-monophosphate phosphohydrolase | 5'-O-phosphonatoinosine + H2O ⇌ inosine + phosphate | intracellular | 3.1.3.5 | spq:SPAB_00644 or spq:SPAB_03073 or spq:SPAB_03641 or spq:SPAB_05736 | 9847135
R01863: inosine:phosphate alpha-D-ribosyltransferase | inosine + phosphate ⇌ hypoxanthine + D-ribose 1-phosphate | intracellular | 2.4.2.15 | spq:SPAB_05750 | 9847135
R02748: Deoxyinosine:orthophosphate ribosyltransferase | 2'-deoxyinosine + phosphate ⇌ hypoxanthine + 2-deoxy-D-ribose 1-phosphate | intracellular | 2.4.2.4 | spq:SPAB_05750 | 9847135
R01128: 5'-Inosinate phosphoribohydrolase | 5'-O-phosphonatoinosine + H2O ⇌ hypoxanthine + D-ribose 5-phosphate | intracellular | 3.2.2.12 | spq:SPAB_00209 | 9847135
R02557: Deoxyadenosine:orthophosphate ribosyltransferase | 2'-deoxyadenosine + phosphate ⇌ adenine + 2-deoxy-D-ribose 1-phosphate | intracellular | 2.4.2.1 | spq:SPAB_05750 | 9847135
R01561: Adenosine:phosphate alpha-D-ribosyltransferase | adenosine + phosphate ⇌ adenine + D-ribose 1-phosphate | intracellular | 2.4.2.1 | spq:SPAB_05750 | 9847135
R01245: Adenosine ribohydrolase | adenosine + H2O ⇌ adenine + D-ribose | intracellular | 3.2.2.7 | spq:SPAB_05750 | 9847135
R02147: guanosine:phosphate alpha-D-ribosyltransferase | guanosine + phosphate ⇌ guanine + D-ribose 1-phosphate | intracellular | 2.4.2.15 | spq:SPAB_05750 | 9847135
R00426: GTP diphosphohydrolase (diphosphate-forming) | GTP(3-) + H2O ⇌ 5'-O-phosphonatoguanosine + diphosphate + 2 protium(1+) | intracellular | 3.6.1.19 | spq:SPAB_03667 | 9847135
R01227: Guanosine 5'-monophosphate phosphohydrolase | 5'-O-phosphonatoguanosine + H2O ⇌ guanosine + phosphate | intracellular | 3.1.3.5 | spq:SPAB_00644 or spq:SPAB_03073 or spq:SPAB_03641 or spq:SPAB_05736 | 9847135
R02720: XTP pyrophosphohydrolase | 5'-OO-[({[(hydroxyphosphinato)oxy]phosphinato}oxy)phosphinato]xanthosine + H2O ⇌ 5'-O-phosphonatoxanthosine + diphosphate + 2 protium(1+) | intracellular | 3.6.1.19 | spq:SPAB_03868 | 9847135
R02719: Xanthosine 5'-phosphate phosphohydrolase | 5'-O-phosphonatoxanthosine + H2O ⇌ xanthosine + phosphate | intracellular | 3.1.3.5 | spq:SPAB_00644 or spq:SPAB_03073 or spq:SPAB_03641 or spq:SPAB_05736 | 9847135
R05135: 2',3'-Cyclic GMP 3'-nucleotidohydrolase | (3aR,4R,6R,6aR)-4-(2-amino-6-oxo-1,6-dihydro-9H-purin-9-yl)-6-(hydroxymethyl)tetrahydrofuro[3,4-d][1,3,2]dioxaphosphol-2-olate 2-oxide + H2O ⇌ 3'-GMP + protium(1+) | intracellular | 3.1.4.16 | spq:SPAB_05541 | 9847135
R03537: 2',3'-Cyclic AMP 3'-nucleotidohydrolase | 2',3'-cyclic AMP + H2O ⇌ 3'-AMP + protium(1+) | intracellular | 3.1.4.16 | spq:SPAB_05541 | 9847135
R03531: 2'-Deoxyinosine-5'-triphosphate pyrophosphohydrolase | 2'-deoxyinosine 5'-(tetrahydrogen triphosphate) + H2O ⇌ dIMP + diphosphate + 2 protium(1+) | intracellular | 3.6.1.19 | spq:SPAB_03868 | 9847135
R00434: GTP diphosphate-lyase (cyclizing 3',5'-cyclic-GMP-forming) | GTP(3-) ⇌ guanosine 3',5'-phosphate + diphosphate + protium(1+) | intracellular | 4.6.1.2 | spq:SPAB_04888 | 9847135
R07405: 5-carboxyamino-1-(5-phospho-D-ribosyl)imidazole carboxymutase | N-carboxylato-1-(5-O-phosphonato-beta-D-ribofuranosyl)-1H-imidazol-5-amine + protium(1+) ⇌ 5-amino-1-(5-O-phosphono-beta-D-ribofuranosyl)-1H-imidazole-4-carboxylic acid | intracellular | 5.4.99.18 | spq:SPAB_03030 | 9847135
R04559: 1-(5'-Phosphoribosyl)-5-amino-4-(N-succinocarboxamide)-imidazole AMP-lyase | (2S)-2-[5-amino-1-(5-phospho-beta-D-ribosyl)imidazole-4-carboxamido]succinate ⇌ (2E)-but-2-enedioic acid + 5-amino-1-(5-phospho-D-ribosyl)imidazole-4-carboxamide | intracellular | 4.3.2.2 | spq:SPAB_02282 | 9847135
R02088: 2'-Deoxyadenosine 5'-monophosphate phosphohydrolase | 2'-deoxy-5'-O-phosphonatoadenosine + H2O ⇌ 2'-deoxyadenosine + phosphate | intracellular | 3.1.3.5 | spq:SPAB_00644 or spq:SPAB_03073 or spq:SPAB_03641 or spq:SPAB_05736 | 9847135
R00529: ATP:sulfate adenylyltransferase | ATP(3-) + sulfate ⇌ diphosphate + 5'-O-[(sulfonatooxy)phosphinato]adenosine | intracellular | 2.7.7.4 | spq:SPAB_03649 or spq:SPAB_03650 | 9847135

Genes: spq:SPAB_01278, spq:SPAB_01951, spq:SPAB_00413, spq:SPAB_01985, spq:SPAB_01446, spq:SPAB_05749, spq:SPAB_00707, spq:SPAB_00708, spq:SPAB_03487, spq:SPAB_03488, spq:SPAB_03038, spq:SPAB_03037, spq:SPAB_03036, spq:SPAB_00609, spq:SPAB_05165, spq:SPAB_00444, spq:SPAB_01286, spq:SPAB_00445, spq:SPAB_05166, spq:SPAB_02282, spq:SPAB_00462, spq:SPAB_04093, spq:SPAB_04888, spq:SPAB_04255, spq:SPAB_04642, spq:SPAB_05142, spq:SPAB_05143, spq:SPAB_05603, spq:SPAB_00295, spq:SPAB_01293, spq:SPAB_02322, spq:SPAB_02904, spq:SPAB_03088, spq:SPAB_03350, spq:SPAB_04776, spq:SPAB_04960, spq:SPAB_05634, spq:SPAB_05734, spq:SPAB_03082, spq:SPAB_05499, spq:SPAB_00644, spq:SPAB_03073, spq:SPAB_03641, spq:SPAB_05736, spq:SPAB_03089, spq:SPAB_01857, spq:SPAB_05750, spq:SPAB_01096, GCXI-1273, spq:SPAB_00534, spq:SPAB_03077, spq:SPAB_00176, GCXI-354, spq:SPAB_00434, GCXI-611, spq:SPAB_00435, spq:SPAB_00517, spq:SPAB_00209, spq:SPAB_03285, spq:SPAB_04640, GCXI-4807, spq:SPAB_03041, GCXI-3212, spq:SPAB_03049, spq:SPAB_02458, spq:SPAB_04643, spq:SPAB_00442, spq:SPAB_04859, spq:SPAB_03677, spq:SPAB_00113, GCXI-291, spq:SPAB_03649, spq:SPAB_03650, spq:SPAB_03648, spq:SPAB_05543, spq:SPAB_00361, spq:SPAB_03667, spq:SPAB_03868, spq:SPAB_05541, spq:SPAB_00266, GCXI-444, spq:SPAB_03976, spq:SPAB_03032, spq:SPAB_05621, spq:SPAB_03031, spq:SPAB_03030